AGORA 1.03 Bacteroides sp. 1_1_30: Alanine and aspartate metabolism
Organism: Bacteroides sp. 1_1_30
10 reactions and 21 genes.

1. Alanine dehydrogenase (EC 1.4.1.1) (ALAD_R)
   L-alanine + H2O + NAD+ <-> H+ + NADH + Ammonium + pyruvate  (cytosol)
   Genes: 457387.3.peg.4049

2. Alanine Racemase (ALAR), EC 5.1.1.1
   L-alanine <-> D-alanine  (cytosol)
   Genes: 457387.3.peg.2058

3. D-alanine--D-alanine ligase (EC 6.3.2.4) (ALAALA)
   2 D-alanine + ATP -> ADP + D-Alanyl-D-alanine + H+ + phosphate  (cytosol)
   Genes: 457387.3.peg.4540

4. Argininosuccinate Lyase (ARGSL), EC 4.3.2.1
   N(omega)-(L-Arginino)succinate <-> L-argininium(1+) + Fumarate  (cytosol)
   Genes: 457387.3.peg.1832 or 457387.3.peg.4561

5. argininosuccinate synthase, reversible (ARGSSr)
   L-aspartate(1-) + ATP + L-citrulline <-> AMP + N(omega)-(L-Arginino)succinate + H+ + Diphosphate  (cytosol)
   Genes: 457387.3.peg.4580

6. Asparagine Synthase (Glutamine-Hydrolysing) (ASNS1), EC 6.3.5.4
   L-aspartate(1-) + ATP + L-glutamine + H2O -> AMP + L-asparagine + L-glutamate(1-) + H+ + Diphosphate  (cytosol)
   Genes: 457387.3.peg.665

7. L-Asparagine Amidohydrolase / Cyanoamino Acid Metabolism / Nitrogen Metabolism Ec:3.5.1.1 Ec:3.5.1.38 (r0127)
   L-asparagine + H2O -> L-aspartate(1-) + Ammonium  (cytosol)
   Genes: 457387.3.peg.5071 or 457387.3.peg.690 or 457387.3.peg.813

8. asparagine synthetase (ASNS2), EC 6.3.1.1, 6.3.5.4
   L-aspartate(1-) + ATP + Ammonium -> AMP + L-asparagine + H+ + Diphosphate  (cytosol)
   Genes: 457387.3.peg.1119

9. L-aspartase (ASPT), EC 4.3.1.1
   L-aspartate(1-) -> Fumarate + Ammonium  (cytosol)
   Genes: 457387.3.peg.3059 or 457387.3.peg.4434 or 457387.3.peg.5074 or 457387.3.peg.814

10. Aspartate Transaminase (ASPTA), EC 2.6.1.1
   2-Oxoglutarate + L-aspartate(1-) <-> L-glutamate(1-) + Oxaloacetate  (cytosol)
   Genes: 457387.3.peg.1897 or 457387.3.peg.4139 or 457387.3.peg.4548 or 457387.3.peg.622 or 457387.3.peg.802 or 457387.3.peg.830

Genes: 457387.3.peg.4540, 457387.3.peg.4049, 457387.3.peg.2058, 457387.3.peg.1832, 457387.3.peg.4561, 457387.3.peg.4580, 457387.3.peg.665, 457387.3.peg.1119, 457387.3.peg.3059, 457387.3.peg.4434, 457387.3.peg.5074, 457387.3.peg.814, 457387.3.peg.1897, 457387.3.peg.4139, 457387.3.peg.4548, 457387.3.peg.622, 457387.3.peg.802, 457387.3.peg.830, 457387.3.peg.5071, 457387.3.peg.690, 457387.3.peg.813